One subsystem of . (ModelSEED/MicrobiomeNotebooks), a genome-scale metabolic model of Ruminococcus flavefaciens: 18 reactions and 23 genes.
The model file names no subsystems; reactions are grouped by the subsystem or pathway that their identifiers have in BiGG, VMH, KEGG or MetaCyc, so a group may be only a fragment of its pathway.

- ATP + L-Aspartate <=> ADP + 4-Phospho-L-aspartate in the cytosol. ATP:L-aspartate 4-phosphotransferase (EC 2.7.2.4), encoded by KAAOMA_18745.
- NADPH + H+ + 4-Phospho-L-aspartate => NADP + Phosphate + L-Aspartate4-semialdehyde in the cytosol. L-Aspartate-4-semialdehyde:NADP+ oxidoreductase (phosphorylating) (EC 1.2.1.11), encoded by KAAOMA_03005.
- NAD + L-Homoserine <=> NADH + H+ + L-Aspartate4-semialdehyde in the cytosol. L-Homoserine:NAD+ oxidoreductase (EC 1.1.1.3), encoded by KAAOMA_04045.
- NADP + L-Homoserine <=> NADPH + H+ + L-Aspartate4-semialdehyde in the cytosol. L-Homoserine:NADP+ oxidoreductase (EC 1.1.1.3), encoded by KAAOMA_04045.
- ATP + Glycerate => ADP + H+ + 3-Phosphoglycerate in the cytosol. ATP:(R)-glycerate 3-phosphotransferase (EC 2.7.1.31), encoded by KAAOMA_08230 or KAAOMA_16255 or KAAOMA_16975.
- NAD + 3-Phosphoglycerate <=> NADH + H+ + 3-Phosphonooxypyruvate in the cytosol. 3-Phospho-D-glycerate:NAD+ 2-oxidoreductase (EC 1.1.1.95), encoded by KAAOMA_02930 or KAAOMA_19475.
- 2-Oxoglutarate + phosphoserine <=> L-Glutamate + 3-Phosphonooxypyruvate in the cytosol. 3-Phosphoserine:2-oxoglutarate aminotransferase (EC 2.6.1.52), encoded by KAAOMA_02925.
- H2O + Glycine + 5-10-Methylenetetrahydrofolate <=> L-Serine + Tetrahydrofolate in the cytosol. 5,10-Methylenetetrahydrofolate:glycine hydroxymethyltransferase (EC 2.1.2.1), encoded by KAAOMA_04020.
- L-Serine => NH3 + Pyruvate in the cytosol. L-serine ammonia-lyase (EC 4.2.1.13, 4.3.1.17, 4.3.1.19), encoded by KAAOMA_01895 or KAAOMA_05900.
- L-Serine + Indoleglycerol phosphate => H2O + L-Tryptophan + Glyceraldehyde3-phosphate in the cytosol. L-serine hydro-lyase [adding 1-C-(indol-3-yl)glycerol 3-phosphate; L-tryptophan and glyceraldehyde-3-phosphate-forming] (EC 4.2.1.20), encoded by KAAOMA_08510 and KAAOMA_08515.
- L-Serine + Homocysteine <=> H2O + (2R)-2-azaniumyl-4-{[(2R)-2-azaniumyl-2-carboxylatoethyl]sulfanyl}butanoate in the cytosol. L-serine hydro-lyase (adding homocysteine; L-cystathionine-forming) (EC 4.2.1.22), encoded by KAAOMA_20465.
- ATP + L-Homoserine => ADP + H+ + O-Phospho-L-homoserine in the cytosol. ATP:L-homoserine O-phosphotransferase (EC 2.7.1.39), encoded by KAAOMA_14650.
- H2O + O-Phospho-L-homoserine => Phosphate + L-Threonine in the cytosol. O-phospho-L-homoserine phosphate-lyase (adding water;L-threonine-forming) (EC 4.2.3.1, 4.2.99.2), encoded by KAAOMA_04205.
- L-Threonine => NH3 + 2-Oxobutyrate in the cytosol. L-threonine ammonia-lyase (2-oxobutanoate-forming) (EC 4.3.1.19), encoded by KAAOMA_01895 or KAAOMA_05900.
- H2O + phosphoserine => Phosphate + L-Serine in the cytosol. O-phospho-L-serine phosphohydrolase (EC 3.1.3.3), encoded by KAAOMA_14650.
- H2O + Cystathionine => NH3 + L-Cysteine + 2-Oxobutyrate in the cytosol. L-cystathionine cysteine-lyase (deaminating; 2-oxobutanoate-forming) (EC 4.4.1.1), encoded by KAAOMA_20460.
- NAD + Glycerate <=> NADH + H+ + Hydroxypyruvate in the cytosol. D-Glycerate:NAD+ 2-oxidoreductase (EC 1.1.1.26, 1.1.1.29, 1.1.1.81), encoded by KAAOMA_19475.
- NAD + Choline <=> NADH + H+ + Betaine aldehyde in the cytosol. choline dehydrogenase (EC 1.1.1.1), encoded by KAAOMA_05640 or KAAOMA_10850 or KAAOMA_11890 or KAAOMA_11895 or KAAOMA_11900.

Genes: KAAOMA_01895, KAAOMA_05900, KAAOMA_18745, KAAOMA_08230, KAAOMA_16255, KAAOMA_16975, KAAOMA_04020, KAAOMA_04045, KAAOMA_03005, KAAOMA_14650, KAAOMA_04205, KAAOMA_02930, KAAOMA_19475, KAAOMA_20460, KAAOMA_05640, KAAOMA_10850, KAAOMA_11890, KAAOMA_11895, KAAOMA_11900, KAAOMA_08510, KAAOMA_08515, KAAOMA_02925, KAAOMA_20465

Subsystem: Glycine, serine and threonine metabolism